AGORA2 Staphylococcus aureus M0513: Pentose phosphate pathway
Organism: Staphylococcus aureus M0513
20 reactions and 19 genes.

1. Deoxyribokinase, EC 2.7.1.15
   ATP + 2-deoxy-D-ribose -> 2-deoxy-D-ribose 5-phosphate(2-) + ADP + H+  (cytosol)
   Genes: UIG_RS11250
   Rhea 30874; KEGG R02750; MetaNetX MNXR97781

2. 2-Deoxy-D-ribose-5-phosphate acetaldehyde-lyase, EC 4.1.2.4
   2-deoxy-D-ribose 5-phosphate(2-) <-> Acetaldehyde + Glyceraldehyde 3-phosphate  (cytosol)
   Genes: UIG_RS15235 or UIG_RS11845
   MetaNetX MNXR50871

3. Transaldolase, EC 2.2.1.2
   Glyceraldehyde 3-phosphate + Sedoheptulose 7-phosphate <-> D-Erythrose 4-phosphate + D-Fructose 6-phosphate  (cytosol)
   Genes: 1158534.3.2630_41.peg
   KEGG R01827; MetaNetX MNXR104715

4. Sedoheptulose 1,7-bisphosphate D-glyceraldehyde-3-phosphate-lyase, EC 4.1.2.13
   Sedoheptulose 1,7-bisphosphate <-> Dihydroxyacetone phosphate + D-Erythrose 4-phosphate  (cytosol)
   Genes: UIG_RS15295 or UIG_RS12995
   MetaNetX MNXR2186

5. Transketolase, EC 2.2.1.1
   D-Erythrose 4-phosphate + D-xylulose 5-phosphate(2-) <-> D-Fructose 6-phosphate + Glyceraldehyde 3-phosphate  (cytosol)
   Genes: 1158534.3.380_42.peg
   KEGG R01830; MetaNetX MNXR104869

6. Transketolase, EC 2.2.1.1
   alpha-D-Ribose 5-phosphate + D-xylulose 5-phosphate(2-) <-> Glyceraldehyde 3-phosphate + Sedoheptulose 7-phosphate  (cytosol)
   Genes: 1158534.3.380_42.peg
   MetaNetX MNXR104868

7. ATPSedoheptulose 7-phosphate 1-phosphotransferase, EC 2.7.1.11
   ATP + Sedoheptulose 7-phosphate -> ADP + H+ + Sedoheptulose 1,7-bisphosphate  (cytosol)
   Genes: UIG_RS17615
   MetaNetX MNXR4174

8. 2-Deoxy-D-Ribose 1-Phosphate 1, 5-Phosphomutase Ec:5.4.2.7
   2-Deoxy-D-ribose 1-phosphate <-> 2-deoxy-D-ribose 5-phosphate(2-)  (cytosol)
   Genes: UIG_RS11840
   MetaNetX MNXR4396

9. glucose 6-phosphate dehydrogenase
   D-Glucose 6-phosphate + NADP+ -> 6-phospho-D-glucono-1,5-lactone + H+ + NADPH  (cytosol)
   Genes: UIG_RS04975

10. 6-Phosphogluconolactonase, EC 3.1.1.31
   6-phospho-D-glucono-1,5-lactone + H2O -> 6-Phospho-D-gluconate + H+  (cytosol)
   Genes: 1158534.3.2482_32.peg
   Rhea 12559; KEGG R02035; MetaNetX MNXR102539

11. Phosphogluconate Dehydrogenase, EC 1.1.1.351, 1.1.1.44
   6-Phospho-D-gluconate + NADP+ -> CO2 + NADPH + D-ribulose 5-phosphate(2-)  (cytosol)
   Genes: 1158534.3.147_18.peg
   Rhea 10119; KEGG R01528; MetaNetX MNXR100389

12. Ribulose 5-Phosphate 3-Epimerase, EC 5.1.3.1
   D-ribulose 5-phosphate(2-) <-> D-xylulose 5-phosphate(2-)  (cytosol)
   Genes: UIG_RS06795
   KEGG R01529; MetaNetX MNXR104083

13. Ribose-5-Phosphate Isomerase, EC 5.3.1.6
   alpha-D-Ribose 5-phosphate <-> D-ribulose 5-phosphate(2-)  (cytosol)
   Genes: UIG_RS14250
   MetaNetX MNXR104084

14. gluconokinase, EC 2.7.1.12
   ATP + D-gluconate -> 6-Phospho-D-gluconate + ADP + H+  (cytosol)
   Genes: UIG_RS13480
   Rhea 19436; KEGG R01737; MetaNetX MNXR100390

15. Phosphopentomutase, EC 5.4.2.-, 5.4.2.2, 5.4.2.7
   alpha-D-Ribose 1-phosphate <-> alpha-D-Ribose 5-phosphate  (cytosol)
   Genes: UIG_RS11840
   MetaNetX MNXR103115

16. Phosphoribosylpyrophosphate Synthetase, EC 2.7.6.1
   ATP + alpha-D-Ribose 5-phosphate <-> AMP + H+ + 5-Phospho-alpha-D-ribose 1-diphosphate  (cytosol)
   Genes: UIG_RS10165
   MetaNetX MNXR103215

17. Ribokinase, EC 2.7.1.15
   ATP + D-ribose -> ADP + H+ + alpha-D-Ribose 5-phosphate  (cytosol)
   Genes: UIG_RS11250
   MetaNetX MNXR103431

18. D-Ribulokinase, EC 2.7.1.47
   ATP + D-ribulose -> ADP + H+ + D-ribulose 5-phosphate(2-)  (cytosol)
   Genes: UIG_RS09840

19. L-ribulokinase (L-ribulose), EC 2.7.1.16
   ATP + L-Ribulose -> ADP + H+ + L-Ribulose 5-phosphate  (cytosol)
   Genes: UIG_RS09840
   MetaNetX MNXR5448

20. Xylitol Dehydrogenase (D-Xyulose-Forming), EC 1.1.1.9
   NAD+ + xylitol <-> H+ + NADH + D-xylulose  (cytosol)
   Genes: UIG_RS11335 or UIG_RS11315
   MetaNetX MNXR84426